One subsystem of EMBL GEMs Syntrophus gentianae DSM 8423, a genome-scale metabolic model of Syntrophus gentianae DSM 8423: 110 reactions and 13 genes.
The model file names no subsystems; reactions are grouped by the subsystem or pathway that their identifiers have in BiGG, VMH, KEGG or MetaCyc, so a group may be only a fragment of its pathway.

1. Acyl-(acyl carrier protein):phosphate acyltransferase (C12:0)
   Dodecanoyl-ACP (n-C12:0ACP) + H+ + Phosphate -> Acyl carrier protein + Dodecanoly-phosphate (n-C12:0)  (cytosol)

2. Acyl-phosphate:glycerol-3-phosphate acyltransferase (C12:0)
   Dodecanoly-phosphate (n-C12:0) + Glycerol 3-phosphate -> 1-dodecanoyl-sn-glycerol 3-phosphate + H+ + Phosphate  (cytosol)
   Genes: WP_093883786.1

3. 1-tetradecanoyl-sn-glycerol 3-phosphate O-acyltransferase (n-C12:0), EC 2.3.1.51
   1-dodecanoyl-sn-glycerol 3-phosphate + Dodecanoyl-ACP (n-C12:0ACP) -> Acyl carrier protein + 1,2-didodecanoyl-sn-glycerol 3-phosphate  (cytosol)
   Genes: WP_093882035.1

4. CDP-diacylglycerol synthetase (n-C12:0), EC 2.7.7.41
   CTP + H+ + 1,2-didodecanoyl-sn-glycerol 3-phosphate -> CDP-1,2-didodecanoylglycerol + Diphosphate  (cytosol)
   Genes: WP_093881866.1 or WP_093884328.1

5. Phosphatidylglycerol synthase (n-C12:0), EC 2.7.8.5
   CDP-1,2-didodecanoylglycerol + Glycerol 3-phosphate -> CMP + H+ + Phosphatidylglycerophosphate (didodecanoyl, n-C12:0)  (cytosol)
   Genes: WP_093882623.1 or WP_093883231.1

6. Phosphatidylglycerol phosphate phosphatase (n-C14:0), EC 3.1.3.27
   H2O + Phosphatidylglycerophosphate (didodecanoyl, n-C12:0) -> Phosphatidylglycerol (didodecanoyl, n-C12:0) + Phosphate  (cytosol)
   Genes: WP_093881962.1

7. Phosphatidylserine syntase (n-C12:0), EC 2.7.8.8
   CDP-1,2-didodecanoylglycerol + L-Serine -> CMP + H+ + Phosphatidylserine (didodecanoyl, n-C12:0)  (cytosol)
   Genes: WP_093884333.1

8. Phosphatidylserine decarboxylase (n-C12:0), EC 4.1.1.65
   H+ + Phosphatidylserine (didodecanoyl, n-C12:0) -> CO2 + Phosphatidylethanolamine (didodecanoyl, n-C12:0)  (cytosol)
   Genes: WP_093883047.1 or WP_093884332.1

9. Acyl-(acyl carrier protein):phosphate acyltransferase (C14:0)
   H+ + Myristoyl-ACP (n-C14:0ACP) + Phosphate -> Acyl carrier protein + Tetradecanoyl-phosphate (n-C14:0)  (cytosol)

10. Acyl-phosphate:glycerol-3-phosphate acyltransferase (C14:0)
   Glycerol 3-phosphate + Tetradecanoyl-phosphate (n-C14:0) -> 1-tetradecanoyl-sn-glycerol 3-phosphate + H+ + Phosphate  (cytosol)
   Genes: WP_093883786.1

11. 1-tetradecanoyl-sn-glycerol 3-phosphate O-acyltransferase (n-C14:0), EC 2.3.1.51
   1-tetradecanoyl-sn-glycerol 3-phosphate + Myristoyl-ACP (n-C14:0ACP) -> Acyl carrier protein + 1,2-ditetradecanoyl-sn-glycerol 3-phosphate  (cytosol)
   Genes: WP_093882035.1

12. CDP-diacylglycerol synthetase (n-C14:0), EC 2.7.7.41
   CTP + H+ + 1,2-ditetradecanoyl-sn-glycerol 3-phosphate -> CDP-1,2-ditetradecanoylglycerol + Diphosphate  (cytosol)
   Genes: WP_093881866.1 or WP_093884328.1

13. Phosphatidylglycerol synthase (n-C14:0)
   CDP-1,2-ditetradecanoylglycerol + Glycerol 3-phosphate -> CMP + H+ + Phosphatidylglycerophosphate (ditetradecanoyl, n-C14:0)  (cytosol)
   Genes: WP_093882623.1 or WP_093883231.1

14. Phosphatidylglycerol phosphate phosphatase (n-C14:0)
   H2O + Phosphatidylglycerophosphate (ditetradecanoyl, n-C14:0) -> Phosphatidylglycerol (ditetradecanoyl, n-C14:0) + Phosphate  (cytosol)
   Genes: WP_093881962.1

15. Phosphatidylserine syntase (n-C14:0)
   CDP-1,2-ditetradecanoylglycerol + L-Serine -> CMP + H+ + Phosphatidylserine (ditetradecanoyl, n-C14:0)  (cytosol)
   Genes: WP_093884333.1

16. Phosphatidylserine decarboxylase (n-C14:0)
   H+ + Phosphatidylserine (ditetradecanoyl, n-C14:0) -> CO2 + Phosphatidylethanolamine (ditetradecanoyl, n-C14:0)  (cytosol)
   Genes: WP_093883047.1 or WP_093884332.1

17. Acylphosphatase (C14:0)
   H2O + Tetradecanoyl-phosphate (n-C14:0) -> 2 H+ + Phosphate + Tetradecanoate (n-C14:0)  (cytosol)
   Genes: WP_093883301.1

18. Acyl-(acyl carrier protein):phosphate acyltransferase (C14:1)
   H+ + Phosphate + Cis-tetradec-7-enoyl-[acyl-carrier protein] (n-C14:1) -> Acyl carrier protein + Tetradecanoyl-phosphate (n-C14:1)  (cytosol)

19. Acyl-phosphate:glycerol-3-phosphate acyltransferase (C14:1)
   Glycerol 3-phosphate + Tetradecanoyl-phosphate (n-C14:1) -> 1-tetradec-7-enoyl-sn-glycerol 3-phosphate + H+ + Phosphate  (cytosol)
   Genes: WP_093883786.1

20. 1-tetradec-7-enoyl-sn-glycerol 3-phosphate O-acyltransferase (n-C14:1), EC 2.3.1.51
   1-tetradec-7-enoyl-sn-glycerol 3-phosphate + Cis-tetradec-7-enoyl-[acyl-carrier protein] (n-C14:1) -> Acyl carrier protein + 1,2-ditetradec-7-enoyl-sn-glycerol 3-phosphate  (cytosol)
   Genes: WP_093882035.1

21. CDP-diacylglycerol synthetase (n-C14:1), EC 2.7.7.41
   CTP + H+ + 1,2-ditetradec-7-enoyl-sn-glycerol 3-phosphate -> CDP-1,2-ditetradec-7-enoylglycerol + Diphosphate  (cytosol)
   Genes: WP_093884328.1

22. Phosphatidylglycerol synthase (n-C14:1)
   CDP-1,2-ditetradec-7-enoylglycerol + Glycerol 3-phosphate -> CMP + H+ + Phosphatidylglycerophosphate (ditetradec-7-enoyl, n-C14:1)  (cytosol)
   Genes: WP_093882623.1 or WP_093883231.1

23. Phosphatidylglycerol phosphate phosphatase (n-C14:1)
   H2O + Phosphatidylglycerophosphate (ditetradec-7-enoyl, n-C14:1) -> Phosphatidylglycerol (ditetradec-7-enoyl, n-C14:1) + Phosphate  (cytosol)
   Genes: WP_093881962.1

24. Phosphatidylserine syntase (n-C14:1)
   CDP-1,2-ditetradec-7-enoylglycerol + L-Serine -> CMP + H+ + Phosphatidylserine (ditetradec-7-enoyl, n-C14:1)  (cytosol)
   Genes: WP_093884333.1

25. Phosphatidylserine decarboxylase (n-C14:1)
   H+ + Phosphatidylserine (ditetradec-7-enoyl, n-C14:1) -> CO2 + Phosphatidylethanolamine (ditetradec-7-enoyl, n-C14:1)  (cytosol)
   Genes: WP_093883047.1 or WP_093884332.1

26. Acyl-(acyl carrier protein):phosphate acyltransferase (C16:0)
   H+ + Palmitoyl-ACP (n-C16:0ACP) + Phosphate -> Acyl carrier protein + Hexadecanoyl-phosphate (n-C16:0)  (cytosol)

27. Acyl-phosphate:glycerol-3-phosphate acyltransferase (C16:0)
   Glycerol 3-phosphate + Hexadecanoyl-phosphate (n-C16:0) -> 1-hexadecanoyl-sn-glycerol 3-phosphate + H+ + Phosphate  (cytosol)
   Genes: WP_093883786.1

28. 1-hexadecanoyl-sn-glycerol 3-phosphate O-acyltransferase (n-C16:0), EC 2.3.1.51
   1-hexadecanoyl-sn-glycerol 3-phosphate + Palmitoyl-ACP (n-C16:0ACP) -> Acyl carrier protein + 1,2-dihexadecanoyl-sn-glycerol 3-phosphate  (cytosol)
   Genes: WP_093882035.1

29. CDP-diacylglycerol synthetase (n-C16:0), EC 2.7.7.41
   CTP + H+ + 1,2-dihexadecanoyl-sn-glycerol 3-phosphate -> CDP-1,2-dihexadecanoylglycerol + Diphosphate  (cytosol)
   Genes: WP_093881866.1 or WP_093884328.1

30. Phosphatidylglycerol synthase (n-C16:0), EC 2.7.8.5
   CDP-1,2-dihexadecanoylglycerol + Glycerol 3-phosphate -> CMP + H+ + Phosphatidylglycerophosphate (dihexadecanoyl, n-C16:0)  (cytosol)
   Genes: WP_093882623.1 or WP_093883231.1

31. Phosphatidylglycerol phosphate phosphatase (n-C16:0), EC 3.1.3.27
   H2O + Phosphatidylglycerophosphate (dihexadecanoyl, n-C16:0) -> Phosphatidylglycerol (dihexadecanoyl, n-C16:0) + Phosphate  (cytosol)
   Genes: WP_093881962.1

32. Phosphatidylserine syntase (n-C16:0), EC 2.7.8.8
   CDP-1,2-dihexadecanoylglycerol + L-Serine -> CMP + H+ + Phosphatidylserine (dihexadecanoyl, n-C16:0)  (cytosol)
   Genes: WP_093884333.1

33. Phosphatidylserine decarboxylase (n-C16:0), EC 4.1.1.65
   H+ + Phosphatidylserine (dihexadecanoyl, n-C16:0) -> CO2 + Phosphatidylethanolamine (dihexadecanoyl, n-C16:0)  (cytosol)
   Genes: WP_093883047.1 or WP_093884332.1

34. Acylphosphatase (C16:0)
   H2O + Hexadecanoyl-phosphate (n-C16:0) -> 2 H+ + Hexadecanoate (n-C16:0) + Phosphate  (cytosol)
   Genes: WP_093883301.1

35. Acyl-(acyl carrier protein):phosphate acyltransferase (C16:1)
   H+ + Cis-hexadec-9-enoyl-[acyl-carrier protein] (n-C16:1) + Phosphate -> Acyl carrier protein + Hexadecanoyl-phosphate (n-C16:1)  (cytosol)

36. Acyl-phosphate:glycerol-3-phosphate acyltransferase (C16:1)
   Glycerol 3-phosphate + Hexadecanoyl-phosphate (n-C16:1) -> 1-hexadec-9-enoyl-sn-glycerol 3-phosphate + H+ + Phosphate  (cytosol)
   Genes: WP_093883786.1

37. 1-hexadec-7-enoyl-sn-glycerol 3-phosphate O-acyltransferase (n-C16:1), EC 2.3.1.51
   1-hexadec-9-enoyl-sn-glycerol 3-phosphate + Cis-hexadec-9-enoyl-[acyl-carrier protein] (n-C16:1) -> Acyl carrier protein + 1,2-dihexadec-9-enoyl-sn-glycerol 3-phosphate  (cytosol)
   Genes: WP_093882035.1

38. CDP-diacylglycerol synthetase (n-C16:1), EC 2.7.7.41
   CTP + H+ + 1,2-dihexadec-9-enoyl-sn-glycerol 3-phosphate -> CDP-1,2-dihexadec-9-enoylglycerol + Diphosphate  (cytosol)
   Genes: WP_093881866.1 or WP_093884328.1

39. Phosphatidylglycerol synthase (n-C16:1), EC 2.7.8.5
   CDP-1,2-dihexadec-9-enoylglycerol + Glycerol 3-phosphate -> CMP + H+ + Phosphatidylglycerophosphate (dihexadec-9-enoyl, n-C16:1)  (cytosol)
   Genes: WP_093882623.1 or WP_093883231.1

40. Phosphatidylglycerol phosphate phosphatase (n-C16:1), EC 3.1.3.27
   H2O + Phosphatidylglycerophosphate (dihexadec-9-enoyl, n-C16:1) -> Phosphatidylglycerol (dihexadec-9-enoyl, n-C16:1) + Phosphate  (cytosol)
   Genes: WP_093881962.1

41. Phosphatidylserine syntase (n-C16:1), EC 2.7.8.8
   CDP-1,2-dihexadec-9-enoylglycerol + L-Serine -> CMP + H+ + Phosphatidylserine (dihexadec-9-enoyl, n-C16:1)  (cytosol)
   Genes: WP_093884333.1

42. Phosphatidylserine decarboxylase (n-C16:1), EC 4.1.1.65
   H+ + Phosphatidylserine (dihexadec-9-enoyl, n-C16:1) -> CO2 + Phosphatidylethanolamine (dihexadec-9enoyl, n-C16:1)  (cytosol)
   Genes: WP_093883047.1 or WP_093884332.1

43. Acylphosphatase (C16:1)
   H2O + Hexadecanoyl-phosphate (n-C16:1) -> 2 H+ + Hexadecenoate (n-C16:1) + Phosphate  (cytosol)
   Genes: WP_093883301.1

44. Acyl-(acyl carrier protein):phosphate acyltransferase (C18:0)
   H+ + Octadecanoyl-ACP (n-C18:0ACP) + Phosphate -> Acyl carrier protein + Octadecanoyl-phosphate (n-C18:0)  (cytosol)

45. Acyl-phosphate:glycerol-3-phosphate acyltransferase (C18:0)
   Glycerol 3-phosphate + Octadecanoyl-phosphate (n-C18:0) -> 1-octadecanoyl-sn-glycerol 3-phosphate + H+ + Phosphate  (cytosol)
   Genes: WP_093883786.1

46. 1-octadecanoyl-sn-glycerol 3-phosphate O-acyltransferase (n-C18:0), EC 2.3.1.51
   1-octadecanoyl-sn-glycerol 3-phosphate + Octadecanoyl-ACP (n-C18:0ACP) -> Acyl carrier protein + 1,2-dioctadecanoyl-sn-glycerol 3-phosphate  (cytosol)
   Genes: WP_093882035.1

47. CDP-diacylglycerol synthetase (n-C18:0), EC 2.7.7.41
   CTP + H+ + 1,2-dioctadecanoyl-sn-glycerol 3-phosphate -> CDP-1,2-dioctadecanoylglycerol + Diphosphate  (cytosol)
   Genes: WP_093881866.1 or WP_093884328.1

48. Phosphatidylglycerol synthase (n-C18:0), EC 2.7.8.5
   CDP-1,2-dioctadecanoylglycerol + Glycerol 3-phosphate -> CMP + H+ + Phosphatidylglycerophosphate (dioctadecanoyl, n-C18:0)  (cytosol)
   Genes: WP_093882623.1 or WP_093883231.1

49. Phosphatidylglycerol phosphate phosphatase (n-C18:0), EC 3.1.3.27
   H2O + Phosphatidylglycerophosphate (dioctadecanoyl, n-C18:0) -> Phosphatidylglycerol (dioctadecanoyl, n-C18:0) + Phosphate  (cytosol)
   Genes: WP_093881962.1

50. Phosphatidylserine syntase (n-C18:0), EC 2.7.8.8
   CDP-1,2-dioctadecanoylglycerol + L-Serine -> CMP + H+ + Phosphatidylserine (dioctadecanoyl, n-C18:0)  (cytosol)
   Genes: WP_093884333.1

51. Phosphatidylserine decarboxylase (n-C18:0), EC 4.1.1.65
   H+ + Phosphatidylserine (dioctadecanoyl, n-C18:0) -> CO2 + Phosphatidylethanolamine (dioctadecanoyl, n-C18:0)  (cytosol)
   Genes: WP_093883047.1 or WP_093884332.1

52. Acylphosphatase (C18:0)
   H2O + Octadecanoyl-phosphate (n-C18:0) -> 2 H+ + Octadecanoate (n-C18:0) + Phosphate  (cytosol)
   Genes: WP_093883301.1

53. Acyl-(acyl carrier protein):phosphate acyltransferase (C18:1)
   H+ + Cis-octadec-11-enoyl-[acyl-carrier protein] (n-C18:1) + Phosphate -> Acyl carrier protein + Octadecanoyl-phosphate (n-C18:1)  (cytosol)

54. Acyl-phosphate:glycerol-3-phosphate acyltransferase (C18:1)
   Glycerol 3-phosphate + Octadecanoyl-phosphate (n-C18:1) -> 1-octadec-11-enoyl-sn-glycerol 3-phosphate + H+ + Phosphate  (cytosol)
   Genes: WP_093883786.1

55. 1-octadec-7-enoyl-sn-glycerol 3-phosphate O-acyltransferase (n-C18:1), EC 2.3.1.51
   1-octadec-11-enoyl-sn-glycerol 3-phosphate + Cis-octadec-11-enoyl-[acyl-carrier protein] (n-C18:1) -> Acyl carrier protein + 1,2-dioctadec-11-enoyl-sn-glycerol 3-phosphate  (cytosol)
   Genes: WP_093882035.1

56. CDP-diacylglycerol synthetase (n-C18:1), EC 2.7.7.41
   CTP + H+ + 1,2-dioctadec-11-enoyl-sn-glycerol 3-phosphate -> CDP-1,2-dioctadec-11-enoylglycerol + Diphosphate  (cytosol)
   Genes: WP_093881866.1 or WP_093884328.1

57. Phosphatidylglycerol synthase (n-C18:1), EC 2.7.8.5
   CDP-1,2-dioctadec-11-enoylglycerol + Glycerol 3-phosphate -> CMP + H+ + Phosphatidylglycerophosphate (dioctadec-11-enoyl, n-C18:1)  (cytosol)
   Genes: WP_093882623.1 or WP_093883231.1

58. Phosphatidylglycerol phosphate phosphatase (n-C18:1), EC 3.1.3.27
   H2O + Phosphatidylglycerophosphate (dioctadec-11-enoyl, n-C18:1) -> Phosphatidylglycerol (dioctadec-11-enoyl, n-C18:1) + Phosphate  (cytosol)
   Genes: WP_093881962.1

59. Phosphatidylserine syntase (n-C18:1), EC 2.7.8.8
   CDP-1,2-dioctadec-11-enoylglycerol + L-Serine -> CMP + H+ + Phosphatidylserine (dioctadec-11-enoyl, n-C18:1)  (cytosol)
   Genes: WP_093884333.1

60. Phosphatidylserine decarboxylase (n-C18:1), EC 4.1.1.65
   H+ + Phosphatidylserine (dioctadec-11-enoyl, n-C18:1) -> CO2 + Phosphatidylethanolamine (dioctadec-11-enoyl, n-C18:1)  (cytosol)
   Genes: WP_093883047.1 or WP_093884332.1

61. Acylphosphatase (C18:1)
   H2O + Octadecanoyl-phosphate (n-C18:1) -> 2 H+ + Octadecenoate (n-C18:1) + Phosphate  (cytosol)
   Genes: WP_093883301.1

62. Diacylglycerol kinase (n-C16:1)
   1,2-Diacyl-sn-glycerol (dihexadec-9-enoyl, n-C16:1) + ATP -> ADP + H+ + 1,2-dihexadec-9-enoyl-sn-glycerol 3-phosphate  (cytosol)

63. Diacylglycerol kinase (n-C18:1)
   1,2-Diacyl-sn-glycerol (dioctadec-11-enoyl, n-C18:1) + ATP -> ADP + H+ + 1,2-dioctadec-11-enoyl-sn-glycerol 3-phosphate  (cytosol)

64. Glycerol-3-phosphate dehydrogenase (NAD), EC 1.1.1.94
   Glycerol 3-phosphate + NAD+ <-> Dihydroxyacetone phosphate + H+ + NADH  (cytosol)
   Genes: WP_093882685.1 or WP_093884174.1

65. Phosphatidylglycerol phosphate phosphatase (periplasm, n-C14:0), EC 3.1.3.27
   H2O + Phosphatidylglycerophosphate (didodecanoyl, n-C12:0) -> Phosphatidylglycerol (didodecanoyl, n-C12:0) + Phosphate  (periplasm)
   Genes: WP_093881962.1

66. Cardiolipin synthase (periplasmic, n-C12:0)
   2 Phosphatidylglycerol (didodecanoyl, n-C12:0) <-> Cardiolipin (tetradodecanoyl, n-C12:0) + Glycerol  (periplasm)

67. Cardiolipin hydrolase (periplasm, n-C12:0)
   Cardiolipin (tetradodecanoyl, n-C12:0) + H2O -> H+ + 1,2-didodecanoyl-sn-glycerol 3-phosphate + Phosphatidylglycerol (didodecanoyl, n-C12:0)  (periplasm)

68. Phospholipase A2 (phosphatidate, n-C12:0) (periplasm), EC 3.1.1.4
   H2O + 1,2-didodecanoyl-sn-glycerol 3-phosphate -> 1-dodecanoyl-sn-glycerol 3-phosphate + Dodecanoate (n-C12:0) + H+  (periplasm)

69. Lysophospholipase L1 (2-acylglycerophosphotidate, n-C12:0) (periplasm), EC 3.1.1.5
   1-dodecanoyl-sn-glycerol 3-phosphate + H2O -> Dodecanoate (n-C12:0) + Glycerol 3-phosphate + H+  (periplasm)

70. Cardiolipin synthase (periplasmic, n-C14:0)
   2 Phosphatidylglycerol (ditetradecanoyl, n-C14:0) <-> Cardiolipin (tetratetradecanoyl, n-C14:0) + Glycerol  (periplasm)

71. Cardiolipin hydrolase (periplasm, n-C14:0)
   Cardiolipin (tetratetradecanoyl, n-C14:0) + H2O -> H+ + 1,2-ditetradecanoyl-sn-glycerol 3-phosphate + Phosphatidylglycerol (ditetradecanoyl, n-C14:0)  (periplasm)

72. Phospholipase A2 (phosphatidate, n-C14:0) (periplasm), EC 3.1.1.4
   H2O + 1,2-ditetradecanoyl-sn-glycerol 3-phosphate -> 1-tetradecanoyl-sn-glycerol 3-phosphate + H+ + Tetradecanoate (n-C14:0)  (periplasm)

73. Lysophospholipase L1 (2-acylglycerophosphotidate, n-C14:0) (periplasm), EC 3.1.1.5
   1-tetradecanoyl-sn-glycerol 3-phosphate + H2O -> Glycerol 3-phosphate + H+ + Tetradecanoate (n-C14:0)  (periplasm)

74. Cardiolipin synthase (periplasmic, n-C14:1)
   2 Phosphatidylglycerol (ditetradec-7-enoyl, n-C14:1) <-> Cardiolipin (tetratetradec-7-enoyl, n-C14:1) + Glycerol  (periplasm)

75. Cardiolipin hydrolase (periplasm, n-C14:1)
   Cardiolipin (tetratetradec-7-enoyl, n-C14:1) + H2O -> H+ + 1,2-ditetradec-7-enoyl-sn-glycerol 3-phosphate + Phosphatidylglycerol (ditetradec-7-enoyl, n-C14:1)  (periplasm)

76. Phospholipase A2 (phosphatidate, n-C14:1) (periplasm), EC 3.1.1.4
   H2O + 1,2-ditetradec-7-enoyl-sn-glycerol 3-phosphate -> 1-tetradec-7-enoyl-sn-glycerol 3-phosphate + H+ + Tetradecenoate (n-C14:1)  (periplasm)

77. Lysophospholipase L1 (2-acylglycerophosphotidate, n-C14:1) (periplasm), EC 3.1.1.5
   1-tetradec-7-enoyl-sn-glycerol 3-phosphate + H2O -> Glycerol 3-phosphate + H+ + Tetradecenoate (n-C14:1)  (periplasm)

78. Cardiolipin synthase (periplasmic, n-C16:0)
   2 Phosphatidylglycerol (dihexadecanoyl, n-C16:0) <-> Cardiolipin (tetrahexadecanoyl, n-C16:0) + Glycerol  (periplasm)

79. Cardiolipin hydrolase (periplasm, n-C16:0)
   Cardiolipin (tetrahexadecanoyl, n-C16:0) + H2O -> H+ + 1,2-dihexadecanoyl-sn-glycerol 3-phosphate + Phosphatidylglycerol (dihexadecanoyl, n-C16:0)  (periplasm)

80. Phospholipase A2 (phosphatidate, n-C16:0) (periplasm), EC 3.1.1.4
   H2O + 1,2-dihexadecanoyl-sn-glycerol 3-phosphate -> 1-hexadecanoyl-sn-glycerol 3-phosphate + H+ + Hexadecanoate (n-C16:0)  (periplasm)

81. Lysophospholipase L1 (2-acylglycerophosphotidate, n-C16:0) (periplasm), EC 3.1.1.5
   1-hexadecanoyl-sn-glycerol 3-phosphate + H2O -> Glycerol 3-phosphate + H+ + Hexadecanoate (n-C16:0)  (periplasm)

82. Cardiolipin synthase (periplasmic, n-C16:1)
   2 Phosphatidylglycerol (dihexadec-9-enoyl, n-C16:1) <-> Cardiolipin (tetrahexadec-9-enoyl, n-C16:1) + Glycerol  (periplasm)

83. Cardiolipin hydrolase (periplasm, n-C16:1)
   Cardiolipin (tetrahexadec-9-enoyl, n-C16:1) + H2O -> H+ + 1,2-dihexadec-9-enoyl-sn-glycerol 3-phosphate + Phosphatidylglycerol (dihexadec-9-enoyl, n-C16:1)  (periplasm)

84. Phosphatidate phosphatase (periplasmic, n-C16:1)
   H2O + 1,2-dihexadec-9-enoyl-sn-glycerol 3-phosphate -> 1,2-Diacyl-sn-glycerol (dihexadec-9-enoyl, n-C16:1) + Phosphate  (periplasm)

85. Phospholipase A2 (phosphatidate, n-C16:1) (periplasm)
   H2O + 1,2-dihexadec-9-enoyl-sn-glycerol 3-phosphate -> 1-hexadec-9-enoyl-sn-glycerol 3-phosphate + H+ + Hexadecenoate (n-C16:1)  (periplasm)

86. Lysophospholipase L1 (2-acylglycerophosphotidate, n-C16:1) (periplasm)
   1-hexadec-9-enoyl-sn-glycerol 3-phosphate + H2O -> Glycerol 3-phosphate + H+ + Hexadecenoate (n-C16:1)  (periplasm)

87. Cardiolipin synthase (periplasmic, n-C18:0)
   2 Phosphatidylglycerol (dioctadecanoyl, n-C18:0) <-> Cardiolipin (tetraoctadecanoyl, n-C18:0) + Glycerol  (periplasm)

88. Cardiolipin hydrolase (periplasm, n-C18:0)
   Cardiolipin (tetraoctadecanoyl, n-C18:0) + H2O -> H+ + 1,2-dioctadecanoyl-sn-glycerol 3-phosphate + Phosphatidylglycerol (dioctadecanoyl, n-C18:0)  (periplasm)

89. Phospholipase A2 (phosphatidate, n-C18:0) (periplasm), EC 3.1.1.4
   H2O + 1,2-dioctadecanoyl-sn-glycerol 3-phosphate -> 1-octadecanoyl-sn-glycerol 3-phosphate + H+ + Octadecanoate (n-C18:0)  (periplasm)

90. Lysophospholipase L1 (2-acylglycerophosphotidate, n-C18:0) (periplasm), EC 3.1.1.5
   1-octadecanoyl-sn-glycerol 3-phosphate + H2O -> Glycerol 3-phosphate + H+ + Octadecanoate (n-C18:0)  (periplasm)

91. Cardiolipin synthase (periplasmic, n-C18:1)
   2 Phosphatidylglycerol (dioctadec-11-enoyl, n-C18:1) <-> Cardiolipin (tetraoctadec-11-enoyl, n-C18:1) + Glycerol  (periplasm)

92. Cardiolipin hydrolase (periplasm, n-C18:1)
   Cardiolipin (tetraoctadec-11-enoyl, n-C18:1) + H2O -> H+ + 1,2-dioctadec-11-enoyl-sn-glycerol 3-phosphate + Phosphatidylglycerol (dioctadec-11-enoyl, n-C18:1)  (periplasm)

93. Phospholipase A2 (phosphatidate, n-C18:1) (periplasm)
   H2O + 1,2-dioctadec-11-enoyl-sn-glycerol 3-phosphate -> 1-octadec-11-enoyl-sn-glycerol 3-phosphate + H+ + Octadecenoate (n-C18:1)  (periplasm)

94. Lysophospholipase L1 (2-acylglycerophosphotidate, n-C18:1) (periplasm)
   1-octadec-11-enoyl-sn-glycerol 3-phosphate + H2O -> Glycerol 3-phosphate + H+ + Octadecenoate (n-C18:1)  (periplasm)

95. Phosphatidylglycerol phosphate phosphatase (periplasm, n-C14:0)
   H2O + Phosphatidylglycerophosphate (ditetradecanoyl, n-C14:0) -> Phosphatidylglycerol (ditetradecanoyl, n-C14:0) + Phosphate  (periplasm)
   Genes: WP_093881962.1

96. Phosphatidylglycerol phosphate phosphatase (periplasm, n-C14:1)
   H2O + Phosphatidylglycerophosphate (ditetradec-7-enoyl, n-C14:1) -> Phosphatidylglycerol (ditetradec-7-enoyl, n-C14:1) + Phosphate  (periplasm)
   Genes: WP_093881962.1

97. Phosphatidylglycerol phosphate phosphatase (periplasm, n-C16:0), EC 3.1.3.27
   H2O + Phosphatidylglycerophosphate (dihexadecanoyl, n-C16:0) -> Phosphatidylglycerol (dihexadecanoyl, n-C16:0) + Phosphate  (periplasm)
   Genes: WP_093881962.1

98. Phosphatidylglycerol phosphate phosphatase (periplasm, n-C16:1), EC 3.1.3.27
   H2O + Phosphatidylglycerophosphate (dihexadec-9-enoyl, n-C16:1) -> Phosphatidylglycerol (dihexadec-9-enoyl, n-C16:1) + Phosphate  (periplasm)
   Genes: WP_093881962.1

99. Phosphatidylglycerol phosphate phosphatase (periplasm, n-C18:0), EC 3.1.3.27
   H2O + Phosphatidylglycerophosphate (dioctadecanoyl, n-C18:0) -> Phosphatidylglycerol (dioctadecanoyl, n-C18:0) + Phosphate  (periplasm)
   Genes: WP_093881962.1

100. Phosphatidylglycerol phosphate phosphatase (periplasm, n-C18:1), EC 3.1.3.27
   H2O + Phosphatidylglycerophosphate (dioctadec-11-enoyl, n-C18:1) -> Phosphatidylglycerol (dioctadec-11-enoyl, n-C18:1) + Phosphate  (periplasm)
   Genes: WP_093881962.1

101. Phospholipase A2 (phosphatidylethanolamine, n-C12:0) (periplasm)
   H2O + Phosphatidylethanolamine (didodecanoyl, n-C12:0) -> 1-Acyl-sn-glycero-3-phosphoethanolamine (n-C12:0) + Dodecanoate (n-C12:0) + H+  (periplasm)

102. Lysophospholipase L1 (2-acylglycerophosphoethanolamine, n-C12:0) (periplasm)
   1-Acyl-sn-glycero-3-phosphoethanolamine (n-C12:0) + H2O -> Dodecanoate (n-C12:0) + Sn-Glycero-3-phosphoethanolamine + H+  (periplasm)

103. Phospholipase A2 (phosphatidylethanolamine, n-C14:0) (periplasm)
   H2O + Phosphatidylethanolamine (ditetradecanoyl, n-C14:0) -> 1-Acyl-sn-glycero-3-phosphoethanolamine (n-C14:0) + H+ + Tetradecanoate (n-C14:0)  (periplasm)

104. Lysophospholipase L1 (2-acylglycerophosphoethanolamine, n-C14:0) (periplasm)
   1-Acyl-sn-glycero-3-phosphoethanolamine (n-C14:0) + H2O -> Sn-Glycero-3-phosphoethanolamine + H+ + Tetradecanoate (n-C14:0)  (periplasm)

105. Phospholipase A2 (phosphatidylethanolamine, n-C14:1) (periplasm)
   H2O + Phosphatidylethanolamine (ditetradec-7-enoyl, n-C14:1) -> 1-Acyl-sn-glycero-3-phosphoethanolamine (n-C14:1) + H+ + Tetradecenoate (n-C14:1)  (periplasm)

106. Lysophospholipase L1 (2-acylglycerophosphoethanolamine, n-C14:1) (periplasm)
   1-Acyl-sn-glycero-3-phosphoethanolamine (n-C14:1) + H2O -> Sn-Glycero-3-phosphoethanolamine + H+ + Tetradecenoate (n-C14:1)  (periplasm)

107. Phospholipase A2 (phosphatidylethanolamine, n-C16:0) (periplasm)
   H2O + Phosphatidylethanolamine (dihexadecanoyl, n-C16:0) -> 1-Acyl-sn-glycero-3-phosphoethanolamine (n-C16:0) + H+ + Hexadecanoate (n-C16:0)  (periplasm)

108. Lysophospholipase L1 (2-acylglycerophosphoethanolamine, n-C16:0) (periplasm)
   1-Acyl-sn-glycero-3-phosphoethanolamine (n-C16:0) + H2O -> Sn-Glycero-3-phosphoethanolamine + H+ + Hexadecanoate (n-C16:0)  (periplasm)

109. Phospholipase A2 (phosphatidylethanolamine, n-C18:0) (periplasm)
   H2O + Phosphatidylethanolamine (dioctadecanoyl, n-C18:0) -> 1-Acyl-sn-glycero-3-phosphoethanolamine (n-C18:0) + H+ + Octadecanoate (n-C18:0)  (periplasm)

110. Lysophospholipase L1 (2-acylglycerophosphoethanolamine, n-C18:0) (periplasm)
   1-Acyl-sn-glycero-3-phosphoethanolamine (n-C18:0) + H2O -> Sn-Glycero-3-phosphoethanolamine + H+ + Octadecanoate (n-C18:0)  (periplasm)

Subsystem: Glycerophospholipid metabolism